Organism: Bos taurus
Category: Metabolite Pathway / Metabolic
Propagated by homology from SMP0018239

## Summary
A triglyceride (TG, triacylglycerol, TAG, or triacylglyceride) is an ester derived from glycerol and three fatty acids. Triglycerides are the main constituents of body fat in humans and other animals, as well as vegetable fat. They are also present in the blood to enable the bidirectional transference of adipose fat and blood glucose from the liver, and are a major component of human skin oils. (Wikipedia) De novo biosynthesis of triglycerides is also known as the phosphatidic acid pathway, and it is mainly associated with the liver and adipose tissue. All membrane-localized enzymes are coloured dark green in the image. First, dihydroxyacetone phosphate (or glycerone phosphate) from glycolysis is used by the cytosolic enzyme glycerol-3-phosphate dehydrogenase [NAD(+)] to synthesize sn-glycerol 3-phosphate. Second, the mitochondrial outer membrane enzyme glycerol-3-phosphate acyltransferase esterifies an acyl-group to the sn-1 position of sn-glycerol 3-phosphate to form 1-acyl-sn-glycerol 3-phosphate (lysophosphatidic acid or LPA). The next three steps are localized to the endoplasmic reticulum membrane. The enzyme 1-acyl-sn-glycerol-3-phosphate acyltransferase converts LPA into phosphatidic acid (1,2-diacyl-sn-glycerol 3-phosphate) by esterifying an acyl-group to the sn-2 position of the glycerol backbone. Next, magnesium-dependent phosphatidate phosphatase catalyzes the conversion of phosphatidic acid into diacylglycerol. Last, the enzyme diacylglycerol O-acyltransferase synthesizes triacylglycerol from diacylglycerol and a fatty acyl-CoA.

## Reactions among these elements
1. Dihydroxyacetone phosphate + NADH => Glycerol 3-phosphate + NAD; catalysed by Glycerol-3-phosphate dehydrogenase [NAD(+)], cytoplasmic (GPD1)
2. LysoPA(16:0/0:0) + Docosahexaenoyl-CoA => Coenzyme A + PA(16:0/22:6(4Z,7Z,10Z,13Z,16Z,19Z)); catalysed by 1-Acyl-sn-glycerol-3-phosphate acyltransferase (AGPAT1)
3. PA(16:0/22:6(4Z,7Z,10Z,13Z,16Z,19Z)) + Water => DG(16:0/22:6(4Z,7Z,10Z,13Z,16Z,19Z)/0:0) + Phosphate; catalysed by Phosphatidate phosphatase
4. DG(16:0/22:6(4Z,7Z,10Z,13Z,16Z,19Z)/0:0) + Stearidonoyl-CoA => TG(16:0/22:6(4Z,7Z,10Z,13Z,16Z,19Z)/18:4(6Z,9Z,12Z,15Z)) + Coenzyme A; catalysed by Diacylglycerol O-acyltransferase

## Proteins
Glycerol-3-phosphate dehydrogenase [NAD(+)], cytoplasmic (GPD1, Q5EA88)

## Metabolites
Coenzyme A; DG(16:0/22:6(4Z,7Z,10Z,13Z,16Z,19Z)/0:0); Dihydroxyacetone phosphate; Docosahexaenoyl-CoA; Glycerol 3-phosphate; Hydrogen Ion; LysoPA(16:0/0:0); NAD; NADH; PA(16:0/22:6(4Z,7Z,10Z,13Z,16Z,19Z)); Phosphate; Stearidonoyl-CoA; TG(16:0/22:6(4Z,7Z,10Z,13Z,16Z,19Z)/18:4(6Z,9Z,12Z,15Z)); Water

## References
PMID 16305752, PMID 16276094, PMID 11860120, PMID 19393038, PMID 11827942, PMID 12077321

Pathway: De Novo Triacylglycerol Biosynthesis TG(16:0/22:6(4Z,7Z,10Z,13Z,16Z,19Z)/18:4(6Z,9Z,12Z,15Z)) (SMP0152156)